Pyrimidine metabolism in Homo sapiens
Subsystem of model_modified (SysBioChalmers/EnzymeConstrained_humanModels), a genome-scale metabolic model of Homo sapiens. It holds 64 reactions and 55 genes.

1. HMR_4030, EC 2.7.4.6
   ADP + CTP ⇌ ATP + CDP  (mitochondria)
   Genes: NME1-NME2 or NME3 or NME4 or NME7 or NME6 or NME1 or NME2
   Evidence: PMID 132087

2. HMR_4670, EC 2.7.4.6
   ADP + dCTP ⇌ ATP + dCDP  (cytosol)
   Genes: NME1-NME2 or NME3 or NME4 or NME7 or NME6 or NME1 or NME2
   Evidence: PMID 11768308, 2546816, 2832402

3. HMR_4512, EC 2.7.4.14
   ADP + dCDP ⇌ ATP + dCMP  (cytosol)
   Genes: CMPK1
   Evidence: PMID 10462544, 11912132

4. HMR_4510, EC 3.1.3.5
   dCMP + H2O → deoxycytidine + Pi  (cytosol)
   Genes: NT5C2 or NT5C3A or NT5C or NT5C3B or RBAK or NT5M
   Evidence: PMID 11690631, 17405878, 6284244, 7999131

5. HMR_4513, EC 2.7.1.74
   ATP + deoxycytidine → ADP + dCMP + H+  (cytosol)
   Genes: DCK
   Evidence: PMID 12036920, 1657002, 213049, 8399394, 9342341, 9593124

6. HMR_4673, EC 2.7.4.6
   ADP + dUTP ⇌ ATP + dUDP  (cytosol)
   Genes: NME1-NME2 or NME3 or NME4 or NME7 or NME6 or NME1 or NME2
   Evidence: PMID 132087

7. HMR_4675, EC 2.7.4.6
   ATP + dUDP → ADP + dUTP  (mitochondria)
   Genes: NME1-NME2 or NME3 or NME4 or NME7 or NME6 or NME1 or NME2
   Evidence: PMID 132087

8. HMR_4643, EC 3.6.1.23, 3.6.1.19
   dUTP + H2O → dUMP + H+ + PPi  (mitochondria)
   Genes: ITPA or DUT
   Evidence: PMID 8631816

9. HMR_6621, EC 1.17.4.1
   dUTP + H2O + oxidized thioredoxin ⇌ thioredoxin + UTP  (mitochondria)
   Genes: (TXN2 or TXN) and RRM2B and RRM1 and RRM2
   Evidence: PMID 6997299, 8483833

10. Ribonucleoside-Diphosphate Reductase (RE0456M), EC 1.17.4.1
   thioredoxin + UTP ⇌ dUTP + H2O + mitooxidized thioredoxin  (mitochondria)
   Evidence: PMID 6997299, 8483833

11. HMR_6615, EC 2.7.4.6
   dADP + dTTP ⇌ dATP + dTDP  (mitochondria)
   Genes: NME1-NME2 or NME3 or NME4 or NME7 or NME6 or NME1 or NME2
   Evidence: PMID 3026468

12. HMR_6612, EC 2.7.4.9
   dADP + dTDP ⇌ dATP + dTMP  (mitochondria)
   Genes: DTYMK
   Evidence: PMID 8024690

13. HMR_4484, EC 3.1.3.5, 3.1.3.35
   dTMP + H2O → Pi + thymidine  (mitochondria)
   Genes: NT5C2 or NT5C3A or NT5C or NT5C3B or RBAK or NT5M
   Evidence: PMID 14235544, 15262124, 15990964

14. DTMP Kinase in Mitochondria (DTMPKm), EC 2.7.4.12, 2.7.4.13, 2.7.4.9
   ATP + dTMP → ADP + dTDP  (mitochondria)
   Genes: DTYMK
   Evidence: PMID 17403938

15. HMR_6616, EC 2.7.4.6
   dADP + dTTP ⇌ dATP + dTDP  (nucleus)
   Genes: NME1-NME2 or NME3 or NME4 or NME7 or NME6 or NME1 or NME2
   Evidence: PMID 3026468

16. HMR_3931, EC 1.8.1.9
   H+ + NADPH + oxidized thioredoxin → NADP+ + thioredoxin  (cytosol)
   Genes: TXNRD2 or TXNRD3 or TXNRD1
   Evidence: PMID 10462449, 11060283, 15110392

17. HMR_4008, EC 2.7.4.14, 2.7.4.4
   ADP + UDP ⇌ ATP + UMP  (cytosol)
   Genes: CMPK1
   Evidence: PMID 10462544, 11912132, 132087, 7581800, 8867780

18. HMR_3970, EC 3.1.3.5
   H2O + UMP → Pi + uridine  (cytosol)
   Genes: NT5C2 or NT5C3A or NT5C or NT5C3B or NT5M

19. HMR_3969, EC 2.7.1.48
   ITP + uridine → H+ + IDP + UMP  (cytosol)
   Genes: UCK1 or UCK2

20. HMR_4579, EC 2.4.2.3
   Pi + uridine ⇌ ribose-1-phosphate + uracil  (cytosol)
   Genes: UPP1
   Evidence: PMID 8339277

21. HMR_4343, EC 2.4.2.9
   PRPP + uracil → PPi + UMP  (cytosol)
   Genes: UPRT

22. HMR_4345, EC 1.3.1.2
   5,6-Dihydrouracil + NADP+ ⇌ H+ + NADPH + uracil  (cytosol)
   Genes: DPYD
   Evidence: PMID 15450176, 8429016

23. HMR_5299, EC 2.7.1.48
   ATP + uridine → ADP + H+ + UMP  (cytosol)
   Genes: UCK1 or UCK2 or UCKL1
   Evidence: PMID 11306702, 9923963

24. HMR_5352, EC 2.7.1.48
   dUTP + uridine → dUDP + H+ + UMP  (cytosol)
   Genes: UCK1 or UCK2 or UCKL1
   Evidence: PMID 11306702, 11494055, 64250, 9923963

25. HMR_4034, EC 6.3.5.5
   2 ATP + glutamine + H2O + HCO3- → 2 ADP + carbamoyl-phosphate + glutamate + 2 H+ + Pi  (cytosol)
   Genes: CAD
   Evidence: PMID 2472341, 29209, 8089153

26. HMR_4050, EC 2.1.3.2
   H+ + N-carbamoyl-L-aspartate + Pi ⇌ aspartate + carbamoyl-phosphate  (cytosol)
   Genes: CAD
   Evidence: PMID 13319326, 29209

27. HMR_4036, EC 4.1.1.23
   H+ + orotidine-5-phosphate → CO2 + UMP  (cytosol)
   Genes: UMPS
   Evidence: PMID 856170, 8631878, 9042911

28. HMR_4059, EC 3.6.1.5, 3.6.1.6
   H2O + UDP → H+ + Pi + UMP  (endoplasmic reticulum)
   Genes: ENTPD2 or ENTPD1 or CANT1 or ENTPD5 or ENTPD8 or ENTPD4 or ENTPD6
   Evidence: PMID 10858452

29. HMR_4060, EC 3.6.1.5, 3.6.1.6
   H2O + UDP → H+ + Pi + UMP  (extracellular)
   Genes: ENTPD2 or ENTPD1 or CANT1 or ENTPD5 or ENTPD8 or ENTPD4 or ENTPD6
   Evidence: PMID 10858452

30. HMR_4127, EC 3.6.1.8, 3.6.1.9, 3.6.1.45
   H2O + UDP-glucose → glucose-1-phosphate + 2 H+ + UMP  (cytosol)
   Genes: NUDT14
   Evidence: PMID 11579996, 11946484, 12429023, 12846830, 1315502, 2822037, 2848456, 3001038, 4403504, 7532398, 7860751, 8001561

31. HMR_4177, EC 3.1.3.5
   CMP + H2O → cytidine + Pi  (cytosol)
   Genes: NT5C2 or NT5C3A or NT5C or NT5C3B or RBAK or NT5M
   Evidence: PMID 7479738

32. HMR_4182, EC 2.7.1.-
   cytidine + GTP → CMP + GDP + H+  (cytosol)
   Genes: FAM20B or FN3KRP or NOL9

33. HMR_4676, EC 2.7.1.48
   cytidine + dUTP → CMP + dUDP + H+  (cytosol)
   Genes: UCK1 or UCK2 or UCKL1
   Evidence: PMID 11306702, 9923963

34. HMR_4179, EC 3.1.3.5
   CMP + H2O → cytidine + Pi  (extracellular)
   Genes: NT5C2 or NT5C3A or NT5C or NT5C3B or RBAK or NT5M
   Evidence: PMID 7479738

35. HMR_4192, EC 3.6.1.5
   CTP + H2O → CDP + H+ + Pi  (extracellular)
   Genes: ENTPD1 or ENTPD8
   Evidence: PMID 15652174, 16752921, 17095758

36. HMR_4183, EC 3.6.1.5
   CDP + H2O → CMP + H+ + Pi  (extracellular)
   Genes: ENTPD1 or ENTPD8
   Evidence: PMID 15652174, 16752921, 17095758

37. HMR_4210, EC 2.7.1.40
   H+ + PEP + UDP → pyruvate + UTP  (cytosol)
   Genes: PKM
   Evidence: PMID 1009117, 7154942

38. HMR_6627, EC 2.7.1.40
   dTDP + H+ + PEP ⇌ dTTP + pyruvate  (cytosol)
   Genes: PKM
   Evidence: PMID 8967971, 10585400

39. HMR_6614, EC 2.7.4.6
   dADP + dTTP ⇌ dATP + dTDP  (cytosol)
   Genes: NME1-NME2 or NME3 or NME4 or NME7 or NME6 or NME1 or NME2
   Evidence: PMID 3026468

40. HMR_4635, EC 2.7.4.6
   ADP + dTTP ⇌ ATP + dTDP  (cytosol)
   Genes: NME1-NME2 or NME3 or NME4 or NME7 or NME6 or NME1 or NME2
   Evidence: PMID 132087

41. HMR_4637, EC 2.7.4.12, 2.7.4.9
   ADP + dTDP ⇌ ATP + dTMP  (cytosol)
   Genes: DTYMK
   Evidence: PMID 8845311

42. HMR_4056, EC 3.1.3.5, 3.1.3.35
   dTMP + H2O → Pi + thymidine  (cytosol)
   Genes: NT5C2 or NT5C3A or NT5C or NT5C3B or RBAK or NT5M
   Evidence: PMID 14235544, 15262124, 15990964

43. HMR_4485, EC 2.4.2.1, 2.4.2.4
   2-deoxy-D-ribose-1-phosphate + thymine ⇌ Pi + thymidine  (cytosol)
   Genes: TYMP or PNP
   Evidence: PMID 15262124, 15990964

44. HMR_4644, EC 2.1.1.45
   5,10-methylene-THF + dUMP ⇌ dihydrofolate + dTMP  (cytosol)
   Genes: TYMS
   Evidence: PMID 15375535, 15992031, 34155, 3567221, 8621617

45. HMR_4006, EC 2.7.4.6
   ADP + UTP ⇌ ATP + UDP  (cytosol)
   Genes: NME1-NME2 or NME3 or NME4 or NME7 or NME6 or NME1 or NME2
   Evidence: PMID 132087

46. HMR_4032, EC 6.3.4.2
   ATP + NH3 + UTP → ADP + CTP + H+ + Pi  (cytosol)
   Genes: CTPS2 or CTPS1
   Evidence: PMID 10064135, 7695960, 8365402, 932036

47. HMR_4028, EC 2.7.4.6
   ADP + CTP ⇌ ATP + CDP  (cytosol)
   Genes: NME1-NME2 or NME3 or NME4 or NME7 or NME6 or NME1 or NME2
   Evidence: PMID 132087

48. HMR_4194, EC 6.3.4.2
   ATP + glutamine + H2O + UTP → ADP + CTP + glutamate + 2 H+ + Pi  (cytosol)
   Genes: CTPS2 or CTPS1
   Evidence: PMID 16820675, 932036

49. HMR_4211, EC 3.6.1.19
   H2O + UTP → H+ + PPi + UMP  (extracellular)
   Genes: ITPA
   Evidence: PMID 15652174, 16752921, 17095758

50. HMR_4346, EC 3.5.2.2
   5,6-Dihydrouracil + H2O → 3-ureidopropionate + H+  (cytosol)
   Genes: DPYSL2
   Evidence: PMID 2827580

51. HMR_4470, EC 1.3.1.2
   H+ + NADH + thymine → dihydrothymine + NAD+  (cytosol)
   Genes: DPYD
   Evidence: PMID 1260500, 8615641

52. HMR_4471, EC 1.3.1.2
   H+ + NADH + thymine → dihydrothymine + NAD+  (mitochondria)
   Genes: DPYD
   Evidence: PMID 1260500, 8615641

53. HMR_4472, EC 1.3.1.2
   H+ + NADPH + thymine → dihydrothymine + NADP+  (cytosol)
   Genes: DPYD
   Evidence: PMID 15450176

54. HMR_4577, EC 2.4.2.10
   orotidine-5-phosphate + PPi ⇌ orotate + PRPP  (cytosol)
   Genes: UMPS
   Evidence: PMID 6338005

55. HMR_4575, EC 1.3.5.2, 1.3.1.14
   (S)-dihydroorotate [cytosol] + ubiquinone [mitochondria] ⇌ orotate [cytosol] + ubiquinol [mitochondria]
   Genes: DHODH
   Evidence: PMID 184741, 199900, 216313, 2540819, 3733756, 6186531, 7196415, 8925840, 9179295

56. HMR_4608, EC 3.5.2.3
   (S)-dihydroorotate + H2O ⇌ H+ + N-carbamoyl-L-aspartate  (cytosol)
   Genes: CAD
   Evidence: PMID 2903106, 4831620

57. HMR_6622, EC 1.17.4.1
   thioredoxin + UTP → dUTP + H2O + oxidized thioredoxin  (nucleus)
   Genes: (TXN2 or TXN) and RRM2B and RRM1 and RRM2
   Evidence: PMID 6997299, 8483833

58. HMR_6624, EC 2.7.1.21
   deoxyuridine + dGTP → dGDP + dUMP + H+  (mitochondria)
   Genes: TK2
   Evidence: PMID 11812127

59. HMR_8072
   2-deoxy-D-ribose-1-phosphate + H2O → deoxyribose + Pi  (cytosol)

60. 2-Deoxyguanosine 5-Triphosphate Pyrophosphohydrolase (r0410), EC 3.6.1.19
   H2O + dGTP ⇌ H+ + PPi + dGMP  (extracellular)
   Genes: ITPA
   Evidence: PMID 15652174, 16752921, 17095758

61. DTTP Nucleotidohydrolase (r0497), EC 3.6.1.39
   H2O + dTTP ⇌ H+ + Pi + dTDP  (extracellular)
   Genes: ENTPD1 or ENTPD8
   Evidence: PMID 1320895, 6097526, 6297538

62. DTDP Diphosphohydrolase (r0494), EC 3.6.1.5
   H2O + dTDP ⇌ H+ + Pi + dTMP  (extracellular)
   Genes: ENTPD1 or ENTPD8
   Evidence: PMID 15652174, 16752921, 17095758

63. HMR_4642, EC 3.1.3.-
   dUMP + H2O → deoxyuridine + Pi  (cytosol)
   Genes: NT5C or NT5M

64. HMR_6623, EC 2.7.1.21
   deoxyuridine + dGTP → dGDP + dUMP + H+  (cytosol)
   Genes: TK1
   Evidence: PMID 11812127

Genes: NME1-NME2, NME3, NME4, NME7, NME6, NME1, NME2, TXNRD2, TXNRD3, TXNRD1, UCK1, UCK2, NT5C2, NT5C3A, NT5C, NT5C3B, NT5M, CMPK1, CTPS2, CTPS1, CAD, UMPS, RBAK, ENTPD2, ENTPD1, CANT1, ENTPD5, ENTPD8, ENTPD4, ENTPD6, NUDT14, FAM20B, FN3KRP, NOL9, PKM, ITPA, UPRT, DPYD, DPYSL2, TYMP, PNP, DCK, UPP1, DHODH, DTYMK, DUT, TYMS, UCKL1, TXN2, TXN, RRM2B, RRM1, RRM2, TK1, TK2